Cardiolipin Biosynthesis CL(a-13:0/a-17:0/21:0/a-25:0) (SMP0418670)

Organism: Mus musculus
Category: Metabolite Pathway / Metabolic

Description
Cardiolipin (CL) is an important component of the inner mitochondrial membrane where it constitutes about 20% of the total lipid composition. It is essential for the optimal function of numerous enzymes that are involved in mitochondrial energy metabolism (Wikipedia). Cardiolipin biosynthesis occurs mainly in the mitochondria, but there also exists an alternative synthesis route for CDP-diacylglycerol that takes place in the endoplasmic reticulum. This second route may supplement this pathway. All membrane-localized enzymes are coloured dark green in the image. First, dihydroxyacetone phosphate (or glycerone phosphate) from glycolysis is used by the cytosolic enzyme glycerol-3-phosphate dehydrogenase [NAD(+)] to synthesize sn-glycerol 3-phosphate. Second, the mitochondrial outer membrane enzyme glycerol-3-phosphate acyltransferase esterifies an acyl-group to the sn-1 position of sn-glycerol 3-phosphate to form 1-acyl-sn-glycerol 3-phosphate (lysophosphatidic acid or LPA). Third, the enzyme 1-acyl-sn-glycerol-3-phosphate acyltransferase converts LPA into phosphatidic acid (PA or 1,2-diacyl-sn-glycerol 3-phosphate) by esterifying an acyl-group to the sn-2 position of the glycerol backbone. PA is then transferred to the inner mitochondrial membrane to continue cardiolipin synthesis. Fourth, magnesium-dependent phosphatidate cytidylyltransferase catalyzes the conversion of PA into CDP-diacylglycerol. Fifth, CDP-diacylglycerol--glycerol-3-phosphate 3-phosphatidyltransferase synthesizes phosphatidylglycerophosphate (PGP). Sixth, phosphatidylglycerophosphatase and protein-tyrosine phosphatase dephosphorylates PGP to form phosphatidylglycerol (PG). Last, cardiolipin synthase catalyzes the synthesis of cardiolipin by transferring a phosphatidyl group from a second CDP-diacylglycerol to PG. It requires a divalent metal cation cofactor.

References
PMID 3027100, PMID 3755721, PMID 3015943, PMID 1721057, PMID 16682971, PMID 16141072